Reactions with no subsystem in Lactobacillus crispatus (part 1 of 2)
Subsystem of Lactobacillus crispatus strain C037 (Tjmoutinho/Lactobacillus), a genome-scale metabolic model of Lactobacillus crispatus. It holds 256 reactions and 188 genes.

- H2O + N-Acyl-L-aspartate <-> L-Aspartate + Carboxylic acid in the cytosol. N-Acyl-L-aspartate amidohydrolase (EC 3.5.1.15), encoded by 47770__SBML_DOT*SBML_DOT__peg_._2139.
- H2O + gly-asp-L <-> Glycine + L-Aspartate in the cytosol. aminopeptidase (EC 3.4.13.18), encoded by 47770__SBML_DOT*SBML_DOT__peg_._1071 or 47770__SBML_DOT*SBML_DOT__peg_._2209.
- H2O + Gly-Phe <-> Glycine + L-Phenylalanine in the cytosol. Gly-Phe aminopeptidase (EC 3.4.11.2), encoded by 47770__SBML_DOT*SBML_DOT__peg_._1071 or 47770__SBML_DOT*SBML_DOT__peg_._2209.
- H2O + L-alanylglycine <-> Glycine + L-Alanine in the cytosol. aminopeptidase (EC 3.4.13.18), encoded by 47770__SBML_DOT*SBML_DOT__peg_._1071 or 47770__SBML_DOT*SBML_DOT__peg_._2209.
- H2O + Gly-Tyr <-> Glycine + L-Tyrosine in the cytosol. Gly-Try aminopeptidase (EC 3.4.11.2), encoded by 47770__SBML_DOT*SBML_DOT__peg_._1071 or 47770__SBML_DOT*SBML_DOT__peg_._2209.
- H2O + Gly-Gln <-> Glycine + L-Glutamine in the cytosol. aminopeptidase (EC 3.4.13.18), encoded by 47770__SBML_DOT*SBML_DOT__peg_._1071 or 47770__SBML_DOT*SBML_DOT__peg_._2209.
- H2O + Gly-Cys <-> Glycine + L-Cysteine in the cytosol. Gly-Cys aminopeptidase (EC 3.4.11.2), encoded by 47770__SBML_DOT*SBML_DOT__peg_._1071 or 47770__SBML_DOT*SBML_DOT__peg_._2209.
- H2O + gly-glu-L <-> L-Glutamate + Glycine in the cytosol. methionyl aminopeptidase, encoded by 47770__SBML_DOT*SBML_DOT__peg_._1071 or 47770__SBML_DOT*SBML_DOT__peg_._2209.
- ATP + L-Glutamate + 10-Formyltetrahydrofolate -> ADP + Phosphate + H+ + 10-Formyl-THF-L-glutamate in the cytosol. 10-Formyltetrahydrofolate:L-glutamate ligase (ADP-forming) (EC 6.3.2.12, 6.3.2.17), encoded by 47770__SBML_DOT*SBML_DOT__peg_._961 and 47770__SBML_DOT*SBML_DOT__peg_._961.
- H2O + ala-L-glu-L <-> L-Glutamate + L-Alanine in the cytosol. methionyl aminopeptidase, encoded by 47770__SBML_DOT*SBML_DOT__peg_._1071 or 47770__SBML_DOT*SBML_DOT__peg_._2209.
- 2-Oxoglutarate + 4-Hydroxy-L-glutamate <-> L-Glutamate + 4-Hydroxy-2-oxoglutarate in the cytosol. 4-Hydroxy-L-glutamate:2-oxoglutarate aminotransferase (EC 2.6.1.23), encoded by 47770__SBML_DOT*SBML_DOT__peg_._437.
- ATP + L-Glutamate + H+ <-> ADP + L-Glutamyl 1-phosphate in the cytosol. ATP:L-glutamate 1-phosphotransferase (EC 2.7.2.13), encoded by 47770__SBML_DOT*SBML_DOT__peg_._398.
- 41.2914 ATP + 0.00793966 NAD + 0.00793966 NADP + 0.00793966 CoA + 0.00793966 FAD + 0.00793966 Pyridoxal phosphate + 0.00793966 S-Adenosyl-L-methionine + 0.261005 L-Glutamate + 0.00793966 Heme + 0.00793966 Mn2+ + 0.409331 Glycine + 0.00793966 Zn2+ + 0.267561 L-Alanine + 0.0424026 GTP + 0.323695 L-Lysine + 0.148326 L-Aspartate + 0.00793966 GSH + 0.00793966 Sulfate + 0.193398 L-Arginine + 0.0261242 CTP + 0.261005 L-Glutamine + 0.216753 L-Serine + 0.00793966 TPP + 0.00793966 Cu2+ + 0.113498 L-Methionine + 0.0282247 UTP + 0.00793966 Ca2+ + 0.0544956 L-Tryptophan + 0.176189 L-Phenylalanine + 41.257 H+ + 0.11104 L-Tyrosine + 0.056954 L-Cysteine + 0.00793966 Tetrahydrofolate + 0.00793966 Cl- + 0.34746 L-Leucine + 0.0170293 dATP + 0.00793966 Putrescine + 0.0819482 L-Histidine + 0.161028 L-Proline + 0.148326 L-Asparagine + 0.00793966 Co2+ + 0.307716 L-Valine + 0.186842 L-Threonine + 0.00793966 Calomide + 0.00793966 10-Formyltetrahydrofolate + 0.00793966 K+ + 0.00793966 Riboflavin + 0.00984777 dGTP + 0.00793966 Mg + 0.00793966 Spermidine + 0.270429 L-Isoleucine + 0.00793966 5-Methyltetrahydrofolate + 0.00984777 dCTP + 0.0170293 TTP + 0.00793966 Siroheme + 0.00180606 Bactoprenyl diphosphate + 0.00793966 Fe2+ + 0.00793966 fe3 + 0.00180606 tcam + 0.00793966 ACP + 0.00793966 2-Demethylmenaquinone 8 + 0.00793966 Menaquinone 8 + 0.00858713 phosphatidylethanolamine dioctadecanoyl + 0.00858713 Phosphatidylglycerol dioctadecanoyl + 0.00793966 Ubiquinone-8 + 0.00180606 Peptidoglycan polymer (n subunits) + 0.00180606 glycerol teichoic acid (n=45), linked, unsubstituted + 0.00180606 glycerol teichoic acid (n=45), linked, D-ala substituted + 0.00180606 glycerol teichoic acid (n=45), linked, glucose substituted + 0.00858713 Diisoheptadecanoylphosphatidylethanolamine + 0.00858713 Dianteisoheptadecanoylphosphatidylethanolamine + 0.00858713 Diisoheptadecanoylphosphatidylglycerol + 0.00858713 Dianteisoheptadecanoylphosphatidylglycerol + 0.00180606 Stearoyllipoteichoic acid (n=24), linked, unsubstituted + 0.00180606 Isoheptadecanoyllipoteichoic acid (n=24), linked, unsubstituted + 0.00180606 Anteisoheptadecanoyllipoteichoic acid (n=24), linked, unsubstituted + 0.00180606 Stearoyllipoteichoic acid (n=24), linked, glucose substituted + 0.00180606 Isoheptadecanoyllipoteichoic acid (n=24), linked, glucose substituted + 0.00180606 Anteisoheptadecanoyllipoteichoic acid (n=24), linked, glucose substituted + 0.00180606 Stearoyllipoteichoic acid (n=24), linked, N-acetyl-D-glucosamine + 0.00180606 Isoheptadecanoyllipoteichoic acid (n=24), linked, N-acetyl-D-glucosamine + 0.00180606 Anteisoheptadecanoyllipoteichoic acid (n=24), linked, N-acetyl-D-glucosamine + 0.00180606 Stearoyllipoteichoic acid (n=24), linked, D-alanine substituted + 0.00180606 Isoheptadecanoyllipoteichoic acid (n=24), linked, D-alanine substituted + 0.00180606 Anteisoheptadecanoyllipoteichoic acid (n=24), linked, D-alanine substituted + 0.00858713 Stearoylcardiolipin (B. subtilis) + 0.00858713 Isoheptadecanoylcardiolipin (B. subtilis) + 0.00858713 Anteisoheptadecanoylcardiolipin (B. subtilis) + Protein biosynthesis + DNA replication + RNA transcription -> 45.354 H2O + 41.257 ADP + 41.2491 Phosphate + 0.1849 PPi + 0.00793966 Dimethylbenzimidazole + 0.00793966 Cobinamide + Biomass + 0.00793966 apo-ACP + 0.00722423 Peptidoglycan polymer (n-1 subunits) in the cytosol. GramPositiveBiomass auto biomass, no gene assigned.
- Undecaprenyl-diphospho-N-acetylmuramoyl--N-acetylglucosamine-L-ala-D-glu-meso-2-6-diaminopimeloyl-D-ala-D-ala + Peptidoglycan polymer (n-1 subunits) <-> Bactoprenyl diphosphate + Peptidoglycan polymer (n subunits) in the cytosol. Peptidoglycan subunit synthesis, encoded by 47770__SBML_DOT*SBML_DOT__peg_._1005 or 47770__SBML_DOT*SBML_DOT__peg_._1970.
- Prenol-45n teichoic acid-alanine substituted + Peptidoglycan polymer (n-1 subunits) -> H+ + Undecaprenylphosphate + glycerol teichoic acid (n=45), linked, D-ala substituted in the cytosol. Teichoic acid (D-alanine substituted) export (EC 3.6.3.40), no gene assigned.
- Prenol-45n teichoic acid-glucose substituted + Peptidoglycan polymer (n-1 subunits) -> H+ + Undecaprenylphosphate + glycerol teichoic acid (n=45), linked, glucose substituted in the cytosol. Teichoic acid (glucose substituted) export (EC 3.6.3.40), no gene assigned.
- Prenol-45n teichoic acid + Peptidoglycan polymer (n-1 subunits) -> H+ + Undecaprenylphosphate + glycerol teichoic acid (n=45), linked, unsubstituted in the cytosol. Teichoic acid (unsubstituted) export (EC 3.6.3.40), no gene assigned.
- H2O + ala-L-Thr-L <-> L-Alanine + L-Threonine in the cytosol. methionyl aminopeptidase, encoded by 47770__SBML_DOT*SBML_DOT__peg_._1071 or 47770__SBML_DOT*SBML_DOT__peg_._2209.
- H2O + Ala-Gln <-> L-Alanine + L-Glutamine in the cytosol. aminopeptidase (EC 3.4.13.18), encoded by 47770__SBML_DOT*SBML_DOT__peg_._1071 or 47770__SBML_DOT*SBML_DOT__peg_._2209.
- H2O + ala-L-asp-L <-> L-Alanine + L-Aspartate in the cytosol. aminopeptidase (EC 3.4.13.18), encoded by 47770__SBML_DOT*SBML_DOT__peg_._1071 or 47770__SBML_DOT*SBML_DOT__peg_._2209.
- H2O + Ala-His <-> L-Alanine + L-Histidine in the cytosol. aminopeptidase (EC 3.4.13.18), encoded by 47770__SBML_DOT*SBML_DOT__peg_._1071 or 47770__SBML_DOT*SBML_DOT__peg_._2209.
- H2O + H+ + met-L-ala-L <-> L-Alanine + L-Methionine in the cytosol. methionyl aminopeptidase, encoded by 47770__SBML_DOT*SBML_DOT__peg_._1071 or 47770__SBML_DOT*SBML_DOT__peg_._2209.
- H2O + Gly-Met <-> Glycine + L-Methionine in the cytosol. aminopeptidase (EC 3.4.13.18), encoded by 47770__SBML_DOT*SBML_DOT__peg_._1071 or 47770__SBML_DOT*SBML_DOT__peg_._2209.
- H2O + Gly-Leu <-> Glycine + L-Leucine in the cytosol. Gly-Leu aminopeptidase (EC 3.4.11.2), encoded by 47770__SBML_DOT*SBML_DOT__peg_._1071 or 47770__SBML_DOT*SBML_DOT__peg_._2209.
- H2O + Glycodeoxycholate <-> Glycine + Deoxycholate in the cytosol. Glycodeoxycholate amidohydrolase (EC 3.5.1.24), encoded by 47770__SBML_DOT*SBML_DOT__peg_._2174.
- H2O + gly-asn-L <-> Glycine + L-Asparagine in the cytosol. methionyl aminopeptidase, encoded by 47770__SBML_DOT*SBML_DOT__peg_._1071 or 47770__SBML_DOT*SBML_DOT__peg_._2209.
- H2O + Taurodeoxycholate <-> Taurine + Deoxycholate in the cytosol. Taurodeoxycholate amidohydrolase (EC 3.5.1.24), encoded by 47770__SBML_DOT*SBML_DOT__peg_._2174.
- ATP + L-Tyrosine + L-Cysteine + 1-deoxy-D-xylulose5-phosphate -> H2O + CO2 + PPi + AMP + L-Alanine + 2 H+ + 4-Methyl-5--2-phosphoethyl-thiazole + 4-Hydroxy-benzylalcohol in the cytosol. thiazole phosphate synthesis, encoded by 47770__SBML_DOT*SBML_DOT__peg_._934.
- Succinate + H+ + Cystathionine <-> L-Cysteine + O-Succinyl-L-homoserine in the cytosol. O-Succinyl-L-homoserine succinate-lyase (adding cysteine) (EC 2.5.1.48), encoded by 47770__SBML_DOT*SBML_DOT__peg_._1650.
- H2O + O-Acylcarnitine <-> Carboxylic acid + H+ + Carnitine in the cytosol. O-Acylcarnitine acylhydrolase (EC 3.1.1.28), encoded by 47770__SBML_DOT*SBML_DOT__peg_._846.
- H2O + Amide <-> NH3 + Carboxylic acid in the cytosol. rxn07056 (EC 3.5.1.1, 3.5.1.12, 3.5.1.19), encoded by 47770__SBML_DOT*SBML_DOT__peg_._1905 or 47770__SBML_DOT*SBML_DOT__peg_._1954.
- 24 CDPglycerol + Diglucosyl-1,2 diisohexadecanoylglycerol <-> 24 CMP + 24 H+ + Isohexadecanoyllipoteichoic acid (n=24), linked, unsubstituted in the cytosol. isohexadecanoyl-lipoteichoic acid synthesis (n=24), linked, unsubstituted (EC 2.7.8.12), encoded by 47770__SBML_DOT*SBML_DOT__peg_._2170.
- 24 ATP + 24 D-Alanine + Isohexadecanoyllipoteichoic acid (n=24), linked, unsubstituted -> 24 PPi + 24 AMP + 48 H+ + Isohexadecanoyllipoteichoic acid (n=24), linked, D-alanine substituted in the cytosol. isohexadecanoyl-lipoteichoic acid synthesis (n=24), unlinked, D-alanine substituted, encoded by 47770__SBML_DOT*SBML_DOT__peg_._674.
- 24 UDP-glucose + Isohexadecanoyllipoteichoic acid (n=24), linked, unsubstituted <-> 24 UDP + Isohexadecanoyllipoteichoic acid (n=24), linked, glucose substituted in the cytosol. isohexadecanoyl-lipoteichoic acid synthesis (n=24), linked, glucose substituted (EC 2.4.1.52), encoded by 47770__SBML_DOT*SBML_DOT__peg_._2166.
- -> DNA replication in the cytosol. DNA replication, encoded by (47770__SBML_DOT*SBML_DOT__peg_._1212 or 47770__SBML_DOT*SBML_DOT__peg_._523) and (47770__SBML_DOT*SBML_DOT__peg_._1724 or 47770__SBML_DOT*SBML_DOT__peg_._509) and 47770__SBML_DOT*SBML_DOT__peg_._1119 and 47770__SBML_DOT*SBML_DOT__peg_._166 and 47770__SBML_DOT*SBML_DOT__peg_._2132 and 47770__SBML_DOT*SBML_DOT__peg_._2175 and 47770__SBML_DOT*SBML_DOT__peg_._2222 and 47770__SBML_DOT*SBML_DOT__peg_._2243 and 47770__SBML_DOT*SBML_DOT__peg_._301 and 47770__SBML_DOT*SBML_DOT__peg_._384 and 47770__SBML_DOT*SBML_DOT__peg_._515 and 47770__SBML_DOT*SBML_DOT__peg_._516 and 47770__SBML_DOT*SBML_DOT__peg_._612 and 47770__SBML_DOT*SBML_DOT__peg_._613 and 47770__SBML_DOT*SBML_DOT__peg_._710 and 47770__SBML_DOT*SBML_DOT__peg_._711 and 47770__SBML_DOT*SBML_DOT__peg_._714 and 47770__SBML_DOT*SBML_DOT__peg_._715 and 47770__SBML_DOT*SBML_DOT__peg_._718.
- ATP + H+ + ribose-5-phosphate <-> ADP + Ribose 1,5-bisphosphate in the cytosol. ATP:D-ribose-5-phosphate 1-phosphotransferase (EC 2.7.1.18), encoded by 47770__SBML_DOT*SBML_DOT__peg_._448.
- CTP + 1,2-diisohexadecanoyl-sn-glycerol 3-phosphate <-> PPi + H+ + CDP-1,2-diisohexadecanoylglycerol in the cytosol. isohexadecanoyl-phosphatidate cytidylyltransferase (EC 2.7.7.41), encoded by 47770__SBML_DOT*SBML_DOT__peg_._231.
- Glycerol-3-phosphate + CDP-1,2-diisohexadecanoylglycerol <-> CMP + Diisohexadecanoylphosphatidylglycerophosphate in the cytosol. isohexadecanoyl-CDPdiacylglycerol:sn-glycerol-3-phosphate 3-phosphatidyltransferase (EC 2.7.8.5), encoded by 47770__SBML_DOT*SBML_DOT__peg_._856.
- CMP-N-acetylneuraminate + GT1a <-> CMP + H+ + GQ1 in the cytosol. rxn03463 (EC 2.4.99.8), encoded by 47770__SBML_DOT*SBML_DOT__peg_._2216.
- Neu5Ac + GT1b <-> H2O + GQ1 in the cytosol. Acylneuraminyl hydrolase (EC 3.2.1.18), encoded by 47770__SBML_DOT*SBML_DOT__peg_._1524.
- H2O + LACT <-> D-Glucose + Galactose in the cytosol. Lactose galactohydrolase (EC 3.2.1.108, 3.2.1.23), encoded by 47770__SBML_DOT*SBML_DOT__peg_._74 or 47770__SBML_DOT*SBML_DOT__peg_._71 or 47770__SBML_DOT*SBML_DOT__peg_._75 or 47770__SBML_DOT*SBML_DOT__peg_._71.
- H2O + Maltopentaose <-> D-Glucose + Maltotetraose in the cytosol. Maltodextrin glucosidase (maltopentaose), encoded by 47770__SBML_DOT*SBML_DOT__peg_._1187 or 47770__SBML_DOT*SBML_DOT__peg_._180.
- H2O + Maltohexaose <-> D-Glucose + Maltopentaose in the cytosol. Maltodextrin glucosidase (maltohexaose), encoded by 47770__SBML_DOT*SBML_DOT__peg_._1187 or 47770__SBML_DOT*SBML_DOT__peg_._180.
- H2O + Maltotetraose <-> D-Glucose + Amylotriose in the cytosol. Maltodextrin glucosidase (maltotetraose), encoded by 47770__SBML_DOT*SBML_DOT__peg_._1187 or 47770__SBML_DOT*SBML_DOT__peg_._180.
- D-Glucose <-> D-Fructose in the cytosol. D-glucose aldose-ketose-isomerase (EC 5.3.1.5), encoded by 47770__SBML_DOT*SBML_DOT__peg_._444.
- ATP + D-Fructose <-> ADP + H+ + D-fructose-6-phosphate in the cytosol. ATP:D-fructose 6-phosphotransferase (EC 2.7.1.1, 2.7.1.4), encoded by 47770__SBML_DOT*SBML_DOT__peg_._2066.
- ITP + D-fructose-6-phosphate <-> H+ + IDP + D-fructose-1,6-bisphosphate in the cytosol. ITP:D-fructose-6-phosphate 1-phosphotransferase (EC 2.7.1.11), encoded by 47770__SBML_DOT*SBML_DOT__peg_._645 or 47770__SBML_DOT*SBML_DOT__peg_._646.
- UTP + D-fructose-6-phosphate <-> UDP + H+ + D-fructose-1,6-bisphosphate in the cytosol. UTP:D-fructose-6-phosphate 1-phosphotransferase (EC 2.7.1.11), encoded by 47770__SBML_DOT*SBML_DOT__peg_._645 or 47770__SBML_DOT*SBML_DOT__peg_._646.
- ADP + D-fructose-6-phosphate <-> AMP + 2 H+ + D-fructose-1,6-bisphosphate in the cytosol. ADP:D-fructose-6-phosphate 1-phosphotransferase (EC 2.7.1.146), encoded by 47770__SBML_DOT*SBML_DOT__peg_._790.
- CTP + D-fructose-6-phosphate <-> H+ + CDP + D-fructose-1,6-bisphosphate in the cytosol. CTP:D-fructose-6-phosphate 1-phosphotransferase (EC 2.7.1.11), encoded by 47770__SBML_DOT*SBML_DOT__peg_._645 or 47770__SBML_DOT*SBML_DOT__peg_._646.
- D-mannose-6-phosphate <-> D-fructose-6-phosphate in the cytosol. D-mannose-6-phosphate aldose-ketose-isomerase (EC 5.3.1.8), encoded by 47770__SBML_DOT*SBML_DOT__peg_._438.
- D-glucose-6-phosphate <-> D-fructose-6-phosphate in the cytosol. D-glucose-6-phosphate aldose-ketose-isomerase (EC 5.3.1.9), encoded by 47770__SBML_DOT*SBML_DOT__peg_._444.
- H2O + D-Fructose 2,6-bisphosphate <-> Phosphate + 2 H+ + D-fructose-6-phosphate in the cytosol. beta-D-fructose-2,6-bisphosphate 2-phosphohydrolase (EC 3.1.3.46), encoded by 47770__SBML_DOT*SBML_DOT__peg_._309.
- H2O + Maltoheptaose <-> D-Glucose + Maltohexaose in the cytosol. Maltodextrin glucosidase (maltoheptaose), encoded by 47770__SBML_DOT*SBML_DOT__peg_._1187 or 47770__SBML_DOT*SBML_DOT__peg_._180.
- H2O + alpha-Methyl-D-glucoside <-> D-Glucose + Methanol in the cytosol. beta-glucosidase (methyl-alpha-D-glucoside) (EC 3.2.1.21), encoded by 47770__SBML_DOT*SBML_DOT__peg_._1524.
- H2O + beta-Methylglucoside <-> D-Glucose + Methanol in the cytosol. beta-glucosidase (EC 3.2.1.21), encoded by 47770__SBML_DOT*SBML_DOT__peg_._1524.
- H2O + GA1 <-> Galactose + GA2 in the cytosol. Gal-beta1->3GalNAc-beta1->4Gal-beta1->4Glc-beta1->1'Cer galactohydrolase (EC 3.2.1.23), encoded by 47770__SBML_DOT*SBML_DOT__peg_._71.
- H2O + GM2 <-> Neu5Ac + GA2 in the cytosol. rxn06752 (EC 3.2.1.18), encoded by 47770__SBML_DOT*SBML_DOT__peg_._1524.
- Neu5Ac + LacCer <-> H2O + GM3 in the cytosol. rxn06394 (EC 3.2.1.18), encoded by 47770__SBML_DOT*SBML_DOT__peg_._1524.
- H2O + GT1b <-> Neu5Ac + GD1b in the cytosol. rxn03467 (EC 3.2.1.18), encoded by 47770__SBML_DOT*SBML_DOT__peg_._1524.
- Neu5Ac + GM1 <-> H2O + GD1a in the cytosol. rxn06760 (EC 3.2.1.18), encoded by 47770__SBML_DOT*SBML_DOT__peg_._1524.
- CMP-N-acetylneuraminate + GD1a <-> CMP + H+ + GT1b in the cytosol. rxn03185 (EC 2.4.99.8), encoded by 47770__SBML_DOT*SBML_DOT__peg_._2216.
- CMP-N-acetylneuraminate + GM1 <-> CMP + H+ + GD1b in the cytosol. rxn06759 (EC 2.4.99.8), encoded by 47770__SBML_DOT*SBML_DOT__peg_._2216.
- ATP + Nucleoside phosphate <-> ADP + NDP in the cytosol. ATP:nucleoside-phosphate phosphotransferase (EC 2.7.4.4), encoded by 47770__SBML_DOT*SBML_DOT__peg_._2220.
- CTP + 1,2-ditetradec-7-enoyl-sn-glycerol 3-phosphate <-> PPi + H+ + CDP-1,2-ditetradec-7-enoylglycerol in the cytosol. CDP-diacylglycerol synthetase (n-C14:1) (EC 2.7.7.41), encoded by 47770__SBML_DOT*SBML_DOT__peg_._231.
- Glycerol-3-phosphate + CDP-1,2-ditetradec-7-enoylglycerol <-> CMP + Phosphatidylglycerophosphate ditetradec-7-enoyl in the cytosol. Phosphatidylglycerol synthase (n-C14:1) (EC 2.7.8.5), encoded by 47770__SBML_DOT*SBML_DOT__peg_._856.
- H2O + Glycerophosphoglycerol <-> H+ + Glycerol-3-phosphate + Glycerol in the cytosol. Glycerophosphodiester phosphodiesterase (Glycerophosphoglycerol) (EC 3.1.4.46), encoded by 47770__SBML_DOT*SBML_DOT__peg_._1572 or 47770__SBML_DOT*SBML_DOT__peg_._2068 or 47770__SBML_DOT*SBML_DOT__peg_._2075 or 47770__SBML_DOT*SBML_DOT__peg_._250.
- Glycerol-3-phosphate + CDP-1,2-diisopentadecanoylglycerol <-> CMP + Diisopentadecanoylphosphatidylglycerophosphate in the cytosol. isopentadecanoyl-CDPdiacylglycerol:sn-glycerol-3-phosphate 3-phosphatidyltransferase (EC 2.7.8.5), encoded by 47770__SBML_DOT*SBML_DOT__peg_._856.
- Glycerol-3-phosphate + CDP-1,2-dianteisopentadecanoylglycerol <-> CMP + Dianteisopentadecanoylphosphatidylglycerophosphate in the cytosol. anteisopentadecanoyl-CDPdiacylglycerol:sn-glycerol-3-phosphate 3-phosphatidyltransferase (EC 2.7.8.5), encoded by 47770__SBML_DOT*SBML_DOT__peg_._856.
- Glycerol-3-phosphate + CDP-1,2-dihexadecanoylglycerol <-> CMP + Phosphatidylglycerophosphate dihexadecanoyl in the cytosol. Phosphatidylglycerol synthase (n-C16:0) (EC 2.7.8.5), encoded by 47770__SBML_DOT*SBML_DOT__peg_._856.
- Glycerol-3-phosphate + CDP-1,2-dioctadec-11-enoylglycerol <-> CMP + Phosphatidylglycerophosphate dioctadec-11-enoyl in the cytosol. Phosphatidylglycerol synthase (n-C18:1) (EC 2.7.8.5), encoded by 47770__SBML_DOT*SBML_DOT__peg_._856.
- Glycerol-3-phosphate + CDP-1,2-dioctadecanoylglycerol <-> CMP + Phosphatidylglycerophosphate dioctadecanoyl in the cytosol. Phosphatidylglycerol synthase (n-C18:0) (EC 2.7.8.5), encoded by 47770__SBML_DOT*SBML_DOT__peg_._856.
- Glycerol-3-phosphate + CDP-1,2-dianteisoheptadecanoylglycerol <-> CMP + Dianteisoheptadecanoylphosphatidylglycerophosphate in the cytosol. anteisoheptadecanoyl-CDPdiacylglycerol:sn-glycerol-3-phosphate 3-phosphatidyltransferase (EC 2.7.8.5), encoded by 47770__SBML_DOT*SBML_DOT__peg_._856.
- H2O + Dianteisoheptadecanoylphosphatidylglycerophosphate -> Phosphate + H+ + Dianteisoheptadecanoylphosphatidylglycerol in the cytosol. anteisoheptadecanoyl-Phosphatidylglycerophosphate phosphohydrolase (EC 3.1.3.27), no gene assigned.
- 2 Dianteisoheptadecanoylphosphatidylglycerol -> Glycerol + Anteisoheptadecanoylcardiolipin (B. subtilis) in the cytosol. anteisoheptadecanoyl-cardiolipin synthase, no gene assigned.
- Glycerol-3-phosphate + CDP-1,2-ditetradecanoylglycerol <-> CMP + Phosphatidylglycerophosphate ditetradecanoyl in the cytosol. Phosphatidylglycerol synthase (n-C14:0) (EC 2.7.8.5), encoded by 47770__SBML_DOT*SBML_DOT__peg_._856.
- Glycerol-3-phosphate + CDP-1,2-diisoheptadecanoylglycerol <-> CMP + Diisoheptadecanoylphosphatidylglycerophosphate in the cytosol. isoheptadecanoyl-CDPdiacylglycerol:sn-glycerol-3-phosphate 3-phosphatidyltransferase (EC 2.7.8.5), encoded by 47770__SBML_DOT*SBML_DOT__peg_._856.
- H2O + Diisoheptadecanoylphosphatidylglycerophosphate -> Phosphate + H+ + Diisoheptadecanoylphosphatidylglycerol in the cytosol. isoheptadecanoyl-Phosphatidylglycerophosphate phosphohydrolase (EC 3.1.3.27), no gene assigned.
- 2 Diisoheptadecanoylphosphatidylglycerol -> Glycerol + Isoheptadecanoylcardiolipin (B. subtilis) in the cytosol. isoheptadecanoyl-cardiolipin synthase, no gene assigned.
- Glycerol-3-phosphate + CDP-1,2-diisotetradecanoylglycerol <-> CMP + Diisotetradecanoylphosphatidylglycerophosphate in the cytosol. isotetradecanoyl-CDPdiacylglycerol:sn-glycerol-3-phosphate 3-phosphatidyltransferase (EC 2.7.8.5), encoded by 47770__SBML_DOT*SBML_DOT__peg_._856.
- Glycerol-3-phosphate + CDP-1,2-didodecanoylglycerol <-> CMP + Phosphatidylglycerophosphate didodecanoyl in the cytosol. Phosphatidylglycerol synthase (n-C12:0) (EC 2.7.8.5), encoded by 47770__SBML_DOT*SBML_DOT__peg_._856.
- Glycerol-3-phosphate + CDP-1,2-dihexadec-9-enoylglycerol <-> CMP + Phosphatidylglycerophosphate dihexadec-9-enoyl in the cytosol. Phosphatidylglycerol synthase (n-C16:1) (EC 2.7.8.5), encoded by 47770__SBML_DOT*SBML_DOT__peg_._856.
- Glycerol-3-phosphate + fa11coa -> CoA + 1-isoheptadecanoyl-sn-glycerol 3-phosphate in the cytosol. isoheptadecanoyl-glycerol-3-phosphate O-acyltransferase (EC 2.3.1.15), no gene assigned.
- fa11coa + 1-isoheptadecanoyl-sn-glycerol 3-phosphate -> CoA + H+ + 1,2-diisoheptadecanoyl-sn-glycerol 3-phosphate in the cytosol. isoheptadecanoyl-1-acylglycerol-3-phosphate O-acyltransferase (EC 2.3.1.51), no gene assigned.
- CTP + 1,2-diisoheptadecanoyl-sn-glycerol 3-phosphate <-> PPi + H+ + CDP-1,2-diisoheptadecanoylglycerol in the cytosol. isoheptadecanoyl-phosphatidate cytidylyltransferase (EC 2.7.7.41), encoded by 47770__SBML_DOT*SBML_DOT__peg_._231.
- L-Serine + CDP-1,2-diisoheptadecanoylglycerol -> CMP + 2 H+ + Diisoheptadecanoylphosphatidylserine in the cytosol. isoheptadecanoyl-CDPdiacylglycerol-serine O-phosphatidyltransferase (EC 2.7.8.8), no gene assigned.
- 2 H+ + Diisoheptadecanoylphosphatidylserine -> CO2 + Diisoheptadecanoylphosphatidylethanolamine in the cytosol. isoheptadecanoyl-phosphatidylserine decarboxylase (EC 4.1.1.65), no gene assigned.
- ADP + 1,2-diisoheptadecanoyl-sn-glycerol 3-phosphate -> ATP + 1,2-Diisoheptadecanoyl-sn-glycerol in the cytosol. isoheptadecanoyl-Diacylglycerol kinase (EC 2.7.1.107), no gene assigned.
- UDP-glucose + 1,2-Diisoheptadecanoyl-sn-glycerol -> UDP + Monoglucosyl-1,2 diisoheptadecanoylglycerol in the cytosol. isoheptadecanoyl-UDP-glucosyltransferase (monoglucosyl), no gene assigned.
- UDP-glucose + Monoglucosyl-1,2 diisoheptadecanoylglycerol -> UDP + Diglucosyl-1,2 diisoheptadecanoylglycerol in the cytosol. isoheptadecanoyl-UDP-glucosyltransferase (diglucosyl), no gene assigned.
- 24 CDPglycerol + Diglucosyl-1,2 diisoheptadecanoylglycerol <-> 24 CMP + 24 H+ + Isoheptadecanoyllipoteichoic acid (n=24), linked, unsubstituted in the cytosol. isoheptadecanoyl-lipoteichoic acid synthesis (n=24), linked, unsubstituted (EC 2.7.8.12), encoded by 47770__SBML_DOT*SBML_DOT__peg_._2170.
- 24 UDP-glucose + Isoheptadecanoyllipoteichoic acid (n=24), linked, unsubstituted <-> 24 UDP + Isoheptadecanoyllipoteichoic acid (n=24), linked, glucose substituted in the cytosol. isoheptadecanoyl-lipoteichoic acid synthesis (n=24), linked, glucose substituted (EC 2.4.1.52), encoded by 47770__SBML_DOT*SBML_DOT__peg_._2166.
- 24 ATP + 24 D-Alanine + Isoheptadecanoyllipoteichoic acid (n=24), linked, unsubstituted -> 24 PPi + 24 AMP + 48 H+ + Isoheptadecanoyllipoteichoic acid (n=24), linked, D-alanine substituted in the cytosol. isoheptadecanoyl-lipoteichoic acid synthesis (n=24), unlinked, D-alanine substituted, encoded by 47770__SBML_DOT*SBML_DOT__peg_._674.
- 24 UDP-N-acetylglucosamine + Isoheptadecanoyllipoteichoic acid (n=24), linked, unsubstituted -> 24 UDP + Isoheptadecanoyllipoteichoic acid (n=24), linked, N-acetyl-D-glucosamine in the cytosol. isoheptadecanoyl-lipoteichoic acid synthesis (n=24), linked, N-acetylglucosamine substituted (EC 2.7.8.-), no gene assigned.
- Glycerol-3-phosphate + fa12coa -> CoA + 1-anteisoheptadecanoyl-sn-glycerol 3-phosphate in the cytosol. anteisoheptadecanoyl-glycerol-3-phosphate O-acyltransferase (EC 2.3.1.15), no gene assigned.
- fa12coa + 1-anteisoheptadecanoyl-sn-glycerol 3-phosphate -> CoA + H+ + 1,2-dianteisoheptadecanoyl-sn-glycerol 3-phosphate in the cytosol. anteisoheptadecanoyl-1-acylglycerol-3-phosphate O-acyltransferase (EC 2.3.1.51), no gene assigned.
- CTP + 1,2-dianteisoheptadecanoyl-sn-glycerol 3-phosphate <-> PPi + H+ + CDP-1,2-dianteisoheptadecanoylglycerol in the cytosol. anteisoheptadecanoyl-phosphatidate cytidylyltransferase (EC 2.7.7.41), encoded by 47770__SBML_DOT*SBML_DOT__peg_._231.
- L-Serine + CDP-1,2-dianteisoheptadecanoylglycerol -> CMP + 2 H+ + Dianteisoheptadecanoylphosphatidylserine in the cytosol. anteisoheptadecanoyl-CDPdiacylglycerol-serine O-phosphatidyltransferase (EC 2.7.8.8), no gene assigned.
- 2 H+ + Dianteisoheptadecanoylphosphatidylserine -> CO2 + Dianteisoheptadecanoylphosphatidylethanolamine in the cytosol. anteisoheptadecanoyl-phosphatidylserine decarboxylase (EC 4.1.1.65), no gene assigned.
- ADP + 1,2-dianteisoheptadecanoyl-sn-glycerol 3-phosphate -> ATP + 1,2-Dianteisoheptadecanoyl-sn-glycerol in the cytosol. anteisoheptadecanoyl-Diacylglycerol kinase (EC 2.7.1.107), no gene assigned.
- UDP-glucose + 1,2-Dianteisoheptadecanoyl-sn-glycerol -> UDP + Monoglucosyl-1,2 dianteisoheptadecanoylglycerol in the cytosol. anteisoheptadecanoyl-UDP-glucosyltransferase (monoglucosyl), no gene assigned.
- UDP-glucose + Monoglucosyl-1,2 dianteisoheptadecanoylglycerol -> UDP + Diglucosyl-1,2 dianteisoheptadecanoylglycerol in the cytosol. anteisoheptadecanoyl-UDP-glucosyltransferase (diglucosyl), no gene assigned.
- 24 CDPglycerol + Diglucosyl-1,2 dianteisoheptadecanoylglycerol <-> 24 CMP + 24 H+ + Anteisoheptadecanoyllipoteichoic acid (n=24), linked, unsubstituted in the cytosol. anteisoheptadecanoyl-lipoteichoic acid synthesis (n=24), linked, unsubstituted (EC 2.7.8.12), encoded by 47770__SBML_DOT*SBML_DOT__peg_._2170.
- 24 UDP-glucose + Anteisoheptadecanoyllipoteichoic acid (n=24), linked, unsubstituted <-> 24 UDP + Anteisoheptadecanoyllipoteichoic acid (n=24), linked, glucose substituted in the cytosol. anteisoheptadecanoyl-lipoteichoic acid synthesis (n=24), linked, glucose substituted (EC 2.4.1.52), encoded by 47770__SBML_DOT*SBML_DOT__peg_._2166.
- 24 ATP + 24 D-Alanine + Anteisoheptadecanoyllipoteichoic acid (n=24), linked, unsubstituted -> 24 PPi + 24 AMP + 48 H+ + Anteisoheptadecanoyllipoteichoic acid (n=24), linked, D-alanine substituted in the cytosol. anteisoheptadecanoyl-lipoteichoic acid synthesis (n=24), unlinked, D-alanine substituted, encoded by 47770__SBML_DOT*SBML_DOT__peg_._674.
- 24 UDP-N-acetylglucosamine + Anteisoheptadecanoyllipoteichoic acid (n=24), linked, unsubstituted -> 24 UDP + Anteisoheptadecanoyllipoteichoic acid (n=24), linked, N-acetyl-D-glucosamine in the cytosol. anteisoheptadecanoyl-lipoteichoic acid synthesis (n=24), linked, N-acetylglucosamine substituted (EC 2.7.8.-), no gene assigned.
- 2 H+ + Glycerol-3-phosphate + ocdca -> H2O + 2-octadecanoyl-sn-glycerol 3-phosphate in the cytosol. Lysophospholipase L2 (2-acylglycerophosphotidate, n-C18:0) (EC 3.1.1.5), no gene assigned.
- H+ + ocdca + 2-octadecanoyl-sn-glycerol 3-phosphate -> H2O + 1,2-dioctadecanoyl-sn-glycerol 3-phosphate in the cytosol. Phospholipase A1 (phosphatidate, n-C18:0) (periplasm) (EC 3.1.1.32), no gene assigned.
- CTP + 1,2-dioctadecanoyl-sn-glycerol 3-phosphate <-> PPi + H+ + CDP-1,2-dioctadecanoylglycerol in the cytosol. CDP-diacylglycerol synthetase (n-C18:0) (EC 2.7.7.41), encoded by 47770__SBML_DOT*SBML_DOT__peg_._231.
- ADP + 1,2-dioctadecanoyl-sn-glycerol 3-phosphate -> ATP + 1,2-Diacyl-sn-glycerol dioctadecanoyl in the cytosol. diacylglycerol kinase (n-C18:0) (EC 2.7.1.107), no gene assigned.
- UDP-glucose + 1,2-Diacyl-sn-glycerol dioctadecanoyl -> UDP + Monoglucosyl-1,2 distearoylglycerol in the cytosol. stearoyl-UDP-glucosyltransferase (monoglucosyl), no gene assigned.
- UDP-glucose + Monoglucosyl-1,2 distearoylglycerol -> UDP + Diglucosyl-1,2 distearoylglycerol in the cytosol. stearoyl-UDP-glucosyltransferase (diglucosyl), no gene assigned.
- 24 CDPglycerol + Diglucosyl-1,2 distearoylglycerol <-> 24 CMP + 24 H+ + Stearoyllipoteichoic acid (n=24), linked, unsubstituted in the cytosol. stearoyl-lipoteichoic acid synthesis (n=24), linked, unsubstituted (EC 2.7.8.12), encoded by 47770__SBML_DOT*SBML_DOT__peg_._2170.
- 24 UDP-glucose + Stearoyllipoteichoic acid (n=24), linked, unsubstituted <-> 24 UDP + Stearoyllipoteichoic acid (n=24), linked, glucose substituted in the cytosol. stearoyl-lipoteichoic acid synthesis (n=24), linked, glucose substituted (EC 2.4.1.52), encoded by 47770__SBML_DOT*SBML_DOT__peg_._2166.
- 24 ATP + 24 D-Alanine + Stearoyllipoteichoic acid (n=24), linked, unsubstituted -> 24 PPi + 24 AMP + 48 H+ + Stearoyllipoteichoic acid (n=24), linked, D-alanine substituted in the cytosol. stearoyl-lipoteichoic acid synthesis (n=24), unlinked, D-alanine substituted, encoded by 47770__SBML_DOT*SBML_DOT__peg_._674.
- 24 UDP-N-acetylglucosamine + Stearoyllipoteichoic acid (n=24), linked, unsubstituted -> 24 UDP + Stearoyllipoteichoic acid (n=24), linked, N-acetyl-D-glucosamine in the cytosol. stearoyl-lipoteichoic acid synthesis (n=24), linked, N-acetylglucosamine substituted (EC 2.7.8.-), no gene assigned.
- NADH + H+ + Menaquinone 8 -> NAD + Menaquinol 8 in the cytosol. NADH dehydrogenase (menaquinone-8 & 0 protons) (EC 1.6.5.3), encoded by 47770__SBML_DOT*SBML_DOT__peg_._557.
- NADH + H+ + 2-Demethylmenaquinone 8 <-> NAD + 2-Demethylmenaquinol 8 in the cytosol. quinone reductase (EC 1.6.5.2, 1.6.5.3), encoded by 47770__SBML_DOT*SBML_DOT__peg_._557.
- NAD + (R)-Mandelate <-> NADH + H+ + Benzoylformate in the cytosol. rxn02687 (EC 1.1.1.379, 1.2.1.-), encoded by 47770__SBML_DOT*SBML_DOT__peg_._1140.
- ATP + Volemulose <-> ADP + Sedoheptulose 1-phosphate in the cytosol. ATP:sedoheptulose 1-phosphotransferase (EC 2.7.1.3), encoded by 47770__SBML_DOT*SBML_DOT__peg_._336.
- NADH + 2 H+ + Riboflavin <-> NAD + Reduced riboflavin in the cytosol. reduced-riboflavin:NAD+ oxidoreductase (EC 1.5.1.30, 1.5.1.41), encoded by 47770__SBML_DOT*SBML_DOT__peg_._2213.
- NAD + TTP <-> NADP + H+ + dTDP in the cytosol. NAD kinase (dTTP) (EC 2.7.1.23), encoded by 47770__SBML_DOT*SBML_DOT__peg_._978.
- H2O + gly-pro-L -> Glycine + L-Proline in the cytosol. methionyl aminopeptidase, encoded by 47770__SBML_DOT*SBML_DOT__peg_._1071 or 47770__SBML_DOT*SBML_DOT__peg_._2209.
- CTP + 1,2-diisotetradecanoyl-sn-glycerol 3-phosphate <-> PPi + H+ + CDP-1,2-diisotetradecanoylglycerol in the cytosol. isotetradecanoyl-phosphatidate cytidylyltransferase (EC 2.7.7.41), encoded by 47770__SBML_DOT*SBML_DOT__peg_._231.
- L-Lactate + Ubiquinone-8 -> Pyruvate + Ubiquinol-8 in the cytosol. lactate oxidation (EC 1.1.2.3), encoded by 47770__SBML_DOT*SBML_DOT__peg_._1345 or 47770__SBML_DOT*SBML_DOT__peg_._1612 or 47770__SBML_DOT*SBML_DOT__peg_._1902.
- H2O + H+ + Biuret <-> CO2 + NH3 + Urea in the cytosol. Biuret amidohydrolase (EC 3.5.1.84), encoded by 47770__SBML_DOT*SBML_DOT__peg_._1110 or 47770__SBML_DOT*SBML_DOT__peg_._2051.
- ATP + NH3 + Undecaprenyl-diphospho-N-acetylmuramoyl-(N-acetylglucosamine)-L-alanyl-D-glutamyl-L-lysyl-D-alanyl-D-alanine -> ADP + Phosphate + H+ + Undecaprenyl-diphospho-N-acetylmuramoyl-(N-acetylglucosamine)-L-alanyl-D-glutaminyl-L-lysyl-D-alanyl-D-alanine in the cytosol. Undecaprenyl-diphospho-N-acetylmuramoyl-(N-acetylglucosamine)- (EC 6.3.1.2), encoded by 47770__SBML_DOT*SBML_DOT__peg_._103.